AGORA2 Butyricicoccus nov ERR2221182: CoA synthesis
Organism: Butyricicoccus nov ERR2221182
8 reactions and 7 genes.

reaction | equation | compartment | EC | gene rule | PMID
ACPS1: acyl-carrier protein synthase | apoprotein + CoA -> acyl carrier protein + H+ + adenosine 3,5-bismonophosphate(4-) | cytosol | 2.7.8.7 | - | -
DPRr: 2 dehydropantoate 2 reductase | 2-Dehydropantoate + H+ + NADPH <-> NADP+ + (R)-Pantoate | cytosol | 1.1.1.169 | ERR2221182.contigs.RAST.CDS.2630 or ERR2221182.contigs.RAST.CDS.2259 | -
PNTK: Pantothenate Kinase | ATP + (R)-Pantothenate -> D-4-Phosphopantothenate + ADP + H+ | cytosol | 2.7.1.33 | ERR2221182.contigs.RAST.CDS.2672 or ERR2221182.contigs.RAST.CDS.2665 | -
PPNCL3: Phosphopantothenate-Cysteine Ligase | D-4-Phosphopantothenate + ATP + L-cysteine -> N-((R)-4-Phosphopantothenoyl)-L-cysteine + AMP + H+ + Diphosphate | cytosol | 6.3.2.-, 6.3.2.5 | ERR2221182.contigs.RAST.CDS.3114 | -
PPCDC: Phosphopantothenoylcysteine Decarboxylase | N-((R)-4-Phosphopantothenoyl)-L-cysteine + H+ -> CO2 + Pantetheine 4-phosphate | cytosol | 4.1.1.36 | ERR2221182.contigs.RAST.CDS.3114 and ERR2221182.contigs.RAST.CDS.3114 | -
PTPAT: Phosphopantetheine Adenylyltransferase (Ec 2.7.7.3) | ATP + H+ + Pantetheine 4-phosphate -> Dephospho-CoA + Diphosphate | cytosol | - | ERR2221182.contigs.RAST.CDS.858 | -
DPCOAK: Dephospho Coenzyme A Kinase | ATP + Dephospho-CoA -> ADP + CoA + H+ | cytosol | 2.7.1.24 | ERR2221182.contigs.RAST.CDS.170 | -
r0671: (R)-4-Phosphopantothenate:L-Cysteine Ligase Ec:6.3.2.5 | D-4-Phosphopantothenate + CTP + L-cysteine -> N-((R)-4-Phosphopantothenoyl)-L-cysteine + CMP + H+ + Diphosphate | cytosol | 6.3.2.5 | ERR2221182.contigs.RAST.CDS.3114 | -